One subsystem of Bordbar2011_HumanErythrocyteMet_COBRA (codekaust/ModelPolisher), a genome-scale metabolic model of Homo sapiens: 3 reactions and 2 genes.

- Adenine + 5-Phospho-alpha-D-ribose 1-diphosphate → AMP + Diphosphate in the cytoplasm. Adenine phosphoribosyltransferase (EC 2.4.2.7, 2.4.2.8), encoded by APRT. Rhea 16609, 16610; KEGG R00190; MetaNetX MNXR95482.
- Guanine + 5-Phospho-alpha-D-ribose 1-diphosphate → GMP + Diphosphate in the cytoplasm. Guanine phosphoribosyltransferase (EC 2.4.2.22, 2.4.2.7, 2.4.2.8), encoded by HPRT1. Rhea 25424, 25425; KEGG R01229; MetaNetX MNXR100409.
- Hypoxanthine + 5-Phospho-alpha-D-ribose 1-diphosphate → IMP + Diphosphate in the cytoplasm. Hypoxanthine phosphoribosyltransferase (Hypoxanthine) (EC 2.4.2.8), encoded by HPRT1. Rhea 17973, 17974; KEGG R01132; MetaNetX MNXR100752.

Genes: APRT, HPRT1

Subsystem: Salvage Pathway